output_orthofinder_from_LF82 (PaulineGHG/aucomana): pyrimidine ribonucleosides salvage I
Organism: an organism or community that the file does not name
3 reactions and 2 genes.

1. Cytidine deaminase
   H+ + cytidine + H2O → uridine + ammonium  (cytosol)
   Genes: EC042_2375

2. Uridine kinase
   uridine + ATP → H+ + UMP + ADP  (cytosol)
   Genes: EC042_2304

3. Uridine kinase
   cytidine + ATP → CMP + ADP + H+  (cytosol)
   Genes: EC042_2304

Genes: EC042_2375, EC042_2304